One subsystem of iRHx_blood_KO_pdh.smbl (St659/SodalisFBAEvolution), a genome-scale metabolic model of an organism or community that the file does not name: 28 reactions.
The model file names no subsystems; reactions are grouped by the subsystem or pathway that their identifiers have in BiGG, VMH, KEGG or MetaCyc, so a group may be only a fragment of its pathway.

- ADP C10H12N5O10P2 [cytosol] + 4 H+ [extracellular space] + Phosphate [cytosol] ⇌ ATP C10H12N5O13P3 [cytosol] + H2O [cytosol] + 3 H+ [cytosol]. ATP synthase (four protons for one ATP) (EC 3.6.3.14), no gene assigned.
- L-Carnitinyl-CoA ⇌ Crotonobetainyl-CoA + H2O in the cytosol. Carnityl-CoA dehydratse (EC 4.2.1.149), no gene assigned. Rhea http://identifiers.org/rhea/28341.
- 2 H+ [cytosol] + 0.5 O2 [cytosol] + Ubiquinol-8 [cytosol] → H2O [cytosol] + 2 H+ [extracellular space] + Ubiquinone-8 [cytosol]. Cytochrome oxidase bd (ubiquinol-8: 2 protons), no gene assigned.
- 2 H+ [cytosol] + 0.5 O2 [cytosol] + Ubiquinol-8 [cytosol] → H2O [cytosol] + 2 H+ [periplasm] + Ubiquinone-8 [cytosol]. Cytochrome oxidase bd (ubiquinol-8: 2 protons) (periplasm), no gene assigned.
- 2.5 H+ [cytosol] + 0.5 O2 [cytosol] + Ubiquinol-8 [cytosol] → H2O [cytosol] + 2.5 H+ [extracellular space] + Ubiquinone-8 [cytosol]. Cytochrome oxidase bo3 (ubiquinol-8: 2.5 protons), no gene assigned.
- Glycerol 3-phosphate + Ubiquinone-8 → Dihydroxyacetone phosphate + Ubiquinol-8 in the cytosol. Glycerol-3-phosphate dehydrogenase (ubiquinone-8), no gene assigned. Rhea http://identifiers.org/rhea/28754.
- D-Glucose [extracellular space] + H2O [extracellular space] + Ubiquinone-8 [cytosol] → D-Gluconate [extracellular space] + H+ [extracellular space] + Ubiquinol-8 [cytosol]. Glucose dehydrogenase (ubiquinone-8 as acceptor), no gene assigned.
- D-Glucose [periplasm] + H2O [periplasm] + Ubiquinone-8 [cytosol] → D-Gluconate [periplasm] + H+ [periplasm] + Ubiquinol-8 [cytosol]. Glucose dehydrogenase (ubiquinone-8 as acceptor) (periplasm), no gene assigned.
- L-Lactate + Ubiquinone-8 → Pyruvate + Ubiquinol-8 in the cytosol. L-Lactate dehydrogenase (ubiquinone) (EC 1.1.2.3), no gene assigned.
- H2O + Pyruvate + Ubiquinone-8 → Acetate + CO2 + Ubiquinol-8 in the cytosol. Pyruvate oxidase, no gene assigned. Rhea http://identifiers.org/rhea/29168.
- D-Lactate + Ubiquinone-8 → Pyruvate + Ubiquinol-8 in the cytosol. D-lactate dehydrogenase, no gene assigned. Rhea http://identifiers.org/rhea/29082.
- H+ + Nicotinamide adenine dinucleotide - reduced + Ubiquinone-8 → Nicotinamide adenine dinucleotide + Ubiquinol-8 in the cytosol. NADH dehydrogenase (ubiquinone-8 ), no gene assigned. Rhea http://identifiers.org/rhea/29109.
- Nicotinamide adenine dinucleotide + Nicotinamide adenine dinucleotide phosphate - reduced → Nicotinamide adenine dinucleotide - reduced + Nicotinamide adenine dinucleotide phosphate in the cytosol. NAD transhydrogenase (EC 1.6.1.1, 1.6.1.2, 1.6.1.3), no gene assigned. Rhea http://identifiers.org/rhea/11695.
- 2 H+ [cytosol] + Nitrate [cytosol] + Ubiquinol-8 [cytosol] → H2O [cytosol] + 2 H+ [extracellular space] + Nitrite [cytosol] + Ubiquinone-8 [cytosol]. Nitrate reductase (Ubiquinol-8), no gene assigned. Rhea http://identifiers.org/rhea/29150.
- Flavin adenine dinucleotide reduced + Ubiquinone-8 ⇌ Flavin adenine dinucleotide oxidized + Ubiquinol-8 in the cytosol. Succinate dehyrdogenase, no gene assigned.
- 2 H+ [extracellular space] + Nicotinamide adenine dinucleotide - reduced [cytosol] + Nicotinamide adenine dinucleotide phosphate [cytosol] → 2 H+ [cytosol] + Nicotinamide adenine dinucleotide [cytosol] + Nicotinamide adenine dinucleotide phosphate - reduced [cytosol]. NAD(P) transhydrogenase (EC 1.6.1.1), no gene assigned.
- H+ + Nicotinamide adenine dinucleotide phosphate - reduced + Oxidized thioredoxin → Nicotinamide adenine dinucleotide phosphate + Reduced thioredoxin in the cytosol. Thioredoxin reductase (NADPH) (EC 1.6.4.5, 1.8.1.9), no gene assigned.
- Dimethyl sulfoxide + Menaquinol 8 → Dimethyl sulfide + H2O + Menaquinone 8 in the cytosol. Dimethyl sulfoxide reductase (Menaquinol 8), no gene assigned. Rhea http://identifiers.org/rhea/29206.
- L-Lactate + Menaquinone 8 → Menaquinol 8 + Pyruvate in the cytosol. L-Lactate dehydrogenase (menaquinone) (EC 1.1.2.3), no gene assigned.
- 2 H+ [cytosol] + Menaquinol 8 [cytosol] + Nitrate [cytosol] → H2O [cytosol] + 2 H+ [extracellular space] + Menaquinone 8 [cytosol] + Nitrite [cytosol]. Nitrate reductase (Menaquinol-8), no gene assigned. Rhea http://identifiers.org/rhea/29139.
- H+ + Menaquinone 8 + Nicotinamide adenine dinucleotide - reduced → Menaquinol 8 + Nicotinamide adenine dinucleotide in the cytosol. NADH dehydrogenase (menaquinone-8 & 0 protons), no gene assigned. Rhea http://identifiers.org/rhea/29246.
- Menaquinol 8 + 2 O2 → 2 H+ + Menaquinone 8 + 2 Superoxide anion in the cytosol. Quinol monooxygenase (menaquinol 8), no gene assigned. Rhea http://identifiers.org/rhea/29184.
- 3 H+ [cytosol] + Menaquinone 8 [cytosol] + Nicotinamide adenine dinucleotide - reduced [cytosol] → 2 H+ [extracellular space] + Menaquinol 8 [cytosol] + Nicotinamide adenine dinucleotide [cytosol]. NADH dehydrogenase (menaquinone-8 & 2 protons) (EC 1.6.5.3), no gene assigned.
- H+ + Menaquinol 8 + Trimethylamine N-oxide → H2O + Menaquinone 8 + Trimethylamine in the cytosol. Trimethylamine N-oxide reductase (menaquinol 8), no gene assigned. Rhea http://identifiers.org/rhea/29280.
- 2-Demethylmenaquinol 8 + Dimethyl sulfoxide → 2-Demethylmenaquinone 8 + Dimethyl sulfide + H2O in the cytosol. Dimethyl sulfoxide reductase (Demethylmenaquinol 8), no gene assigned. Rhea http://identifiers.org/rhea/30590.
- 2-Demethylmenaquinone 8 [cytosol] + 3.8 H+ [cytosol] + Nicotinamide adenine dinucleotide - reduced [cytosol] → 2-Demethylmenaquinol 8 [cytosol] + 2.8 H+ [extracellular space] + Nicotinamide adenine dinucleotide [cytosol]. NADH dehydrogenase (demethylmenaquinone-8 & 2.8 protons) (EC 1.6.5.3), no gene assigned.
- 2-Demethylmenaquinol 8 + H+ + Trimethylamine N-oxide → 2-Demethylmenaquinone 8 + H2O + Trimethylamine in the cytosol. Trimethylamine N-oxide reductase (demethylmenaquinol 8), no gene assigned. Rhea http://identifiers.org/rhea/30586.
- 2-Demethylmenaquinone 8 + H+ + Nicotinamide adenine dinucleotide - reduced → 2-Demethylmenaquinol 8 + Nicotinamide adenine dinucleotide in the cytosol. NADH dehydrogenase (demethylmenaquinone-8 & 0 protons), no gene assigned. Rhea http://identifiers.org/rhea/30507.

Subsystem: Oxidative Phosphorylation